378_genome (pavan-kumar-s/community_modelling): bile acid 7beta-dehydroxylation
Organism: an organism or community that the file does not name
4 reactions and 1 gene.

1. 3alpha-Hydroxy-5beta-cholanate:NAD+ oxidoreductase (rxn02890_c0), EC 1.1.1.52
   NAD + Lithocholate <-> H+ + NADH + 3-Oxo-5beta-cholanate  (cytosol)
   Genes: NODE_1_54150_55727
   KEGG R04139; MetaNetX MNXR108682

2. 3,7,12-trioxo-5beta-cholanate dehydrogenase (rxn21854_c0), EC 1.1.1.52
   NAD + Cholate <-> H+ + NADH + (5beta,7alpha,12alpha)-7,12-dihydroxy-3-oxocholan-24-oate  (cytosol)
   Genes: NODE_1_54150_55727

3. 3alpha-hydroxycholanate dehydrogenase (NAD+) utilizing DCA (rxn45097_c0), EC 1.1.1.52
   NAD + Deoxycholate <-> H+ + NADH + (5beta,12alpha)-12-hydroxy-3-oxocholan-24-oate  (cytosol)
   Genes: NODE_1_54150_55727

4. 3-alpha hydroxysteroid dehydrogenase, NAD+ dependent (rxn90075_c0), EC 1.1.1.52
   NAD [cytosol] + Cholate [extracellular space] <-> H+ [cytosol] + NADH [cytosol] + (5beta,7alpha,12alpha)-7,12-dihydroxy-3-oxocholan-24-oate [extracellular space]
   Genes: NODE_1_54150_55727